One subsystem of reduced_model_S3 (LewisLabUCSD/iCHO3K), a genome-scale metabolic model of an organism or community that the file does not name: 41 reactions and 3 genes.

1. tanslocation of 1-alpha,25-Dihydroxyvitamin D3 to nucleus
   1-alpha,25-dihydroxyvitamin d3 [cytosol] => 1-alpha,25-dihydroxyvitamin d3 [nucleus]
   Genes: Vdr

2. 35cGMP nuclear transport
   3',5'-cyclic gmp [cytosol] <=> 3',5'-cyclic gmp [nucleus]

3. ATP diffusion in nucleus
   atp c10h12n5o13p3 [cytosol] <=> atp c10h12n5o13p3 [nucleus]

4. biocytin transport, nuclear
   biocyt c [cytosol] <=> biocyt c [nucleus]

5. Biotin transport, nuclear
   biotin [cytosol] <=> biotin [nucleus]

6. CMP-Sia nuclear export
   cmp-n-acetylneuraminate [nucleus] => cmp-n-acetylneuraminate [cytosol]

7. CTP diffusion in nucleus
   ctp c9h12n3o14p3 [cytosol] <=> ctp c9h12n3o14p3 [nucleus]

8. dATP diffusion in nucleus
   datp c10h12n5o12p3 [cytosol] <=> datp c10h12n5o12p3 [nucleus]

9. dCTP diffusion in nucleus
   dctp c9h12n3o13p3 [cytosol] <=> dctp c9h12n3o13p3 [nucleus]

10. dGTP diffusion in nucleus
   dgtp c10h12n5o13p3 [cytosol] <=> dgtp c10h12n5o13p3 [nucleus]

11. dIDP nuclear transport
   didp; 2'-deoxyinosine-5'-diphosphate(3-) [cytosol] <=> didp; 2'-deoxyinosine-5'-diphosphate(3-) [nucleus]

12. dITP nuclear transport
   ditp(4-) [cytosol] <=> ditp(4-) [nucleus]

13. dTDP nuclear transport
   dtdp c10h13n2o11p2 [cytosol] <=> dtdp c10h13n2o11p2 [nucleus]

14. dUDP nuclear transport
   dudp c9h11n2o11p2 [cytosol] <=> dudp c9h11n2o11p2 [nucleus]

15. dUMP nuclear transport
   dump c9h11n2o8p [cytosol] <=> dump c9h11n2o8p [nucleus]

16. Formate transport, nuclear
   formate [cytosol] <=> formate [nucleus]

17. H2O transport, nuclear
   h2o [nucleus] <=> h2o [cytosol]

18. Prostaglandin-Endoperoxide Synthase
   H+ + o2 + NADPH + 5,8,11,14,17-eicosapentenoic acid => h2o + NADP+ + 18r-hepe  (cytosol)
   Genes: Ptgs2 or Ptgs1

19. IDP nuclear transport
   idp c10h11n4o11p2 [cytosol] <=> idp c10h11n4o11p2 [nucleus]

20. ITP nuclear transport
   itp c10h11n4o14p3 [cytosol] <=> itp c10h11n4o14p3 [nucleus]

21. L-lysine transport, nuclear
   l-lysinium(1+) [cytosol] <=> l-lysinium(1+) [nucleus]

22. inositol 1,3,4,5,6-pentakisphosphate nuclear transport (diffusion)
   myo-inositol 1,3,4,5,6-pentakisphosphate(10-) [cytosol] <=> myo-inositol 1,3,4,5,6-pentakisphosphate(10-) [nucleus]

23. inositol hexakisphosphate nuclear transport (diffusion)
   Phytic acid [cytosol] <=> Phytic acid [nucleus]

24. NAD transport, nuclear through pores
   NAD+ [nucleus] <=> NAD+ [cytosol]

25. ammonia nuclear transport
   ammonium [cytosol] <=> ammonium [nucleus]

26. NICRNT transport, nuclear trhough pore
   nicotinate d-ribonucleotide [cytosol] <=> nicotinate d-ribonucleotide [nucleus]

27. NMN transport, nuclear through pore
   nmn c11h14n2o8p [cytosol] <=> nmn c11h14n2o8p [nucleus]

28. O2 nuclear transport
   o2 [cytosol] <=> o2 [nucleus]

29. phosphate transport, nuclear
   phosphate [nucleus] <=> phosphate [cytosol]

30. Inorganic triphosphate transport through nuclear pore
   inorganic triphosphate [cytosol] <=> triphosphate(4-) [nucleus]

31. SameRxns015
   prostaglandin e3 [nucleus] <=> prostaglandin e3 [extracellular space]

32. SameRxns099
   sulfate [nucleus] <=> sulfate [cytosol]

33. SameRxns106
   amp c10h12n5o7p [nucleus] <=> amp c10h12n5o7p [cytosol]

34. SameRxns107
   h2o + amp c10h12n5o7p => phosphate + adenosine  (nucleus)

35. SameRxns163
   NADPH [cytosol] => nadph(-4) [nucleus]

36. SameRxns164
   nadp(-3) [nucleus] => NADP+ [cytosol]

37. Transport of PAPS, nuclear
   3'-phosphoadenosine 5'-phosphosulfate; (2r,3s,4r,5r)-5-(6-amino-9h-purin-9-yl)-4-hydroxy-2-({[(sulfonatooxy)phosphinato]oxy}methyl)oxolan-3-yl phosphate [lysosome] <=> 3'-phosphoadenosine 5'-phosphosulfate; (2r,3s,4r,5r)-5-(6-amino-9h-purin-9-yl)-4-hydroxy-2-({[(sulfonatooxy)phosphinato]oxy}methyl)oxolan-3-yl phosphate [nucleus]

38. HMR_8639
   DNA [cytosol] <=> DNA [nucleus]

39. HMR_9673
   tetrahydrobiopterin [nucleus] <=> tetrahydrobiopterin [cytosol]

40. Transport of Gd1A
   n-acetylneuraminosyl-d-galactosyl-n-acetyl-d-galactosaminyl-(n-acetylneuraminosyl)-d-galactosyl-d-glucosylceramide dianion [cytosol] => n-acetylneuraminosyl-d-galactosyl-n-acetyl-d-galactosaminyl-(n-acetylneuraminosyl)-d-galactosyl-d-glucosylceramide dianion [nucleus]

41. HMR_2564
   5,8,11,14,17-eicosapentenoic acid [cytosol] <=> 5,8,11,14,17-eicosapentenoic acid [nucleus]

Subsystem: TRANSPORT, NUCLEAR